One subsystem of The Consensus Genome-Scale Metabolic Model of Yeast (hongzhonglu/digital_cell_course), a genome-scale metabolic model of Saccharomyces cerevisiae S288C: 16 reactions and 14 genes.

1. 3-methyl-2-oxobutanoate decarboxylase, EC 4.1.1.-, 4.1.1.1, 4.1.1.43, 4.1.1.74
   3-methyl-2-oxobutanoate + H+ → CO2 + isobutyraldehyde  (cytoplasm)
   Genes: PDC6 or PDC1 or PDC5
   Evidence: PMID 12902239

2. aldehyde dehydrogenase (isobutyl alcohol, NAD), EC 1.1.1.-, 1.1.1.1, 1.1.1.284
   H+ + isobutyraldehyde + NADH → isobutanol + NAD  (cytoplasm)
   Genes: ADH5 or SFA1 or ADH1
   Evidence: PMID 12702265

3. alcohol acetyltransferase (isobutyl alcohol), EC 2.3.1.84
   acetyl-CoA + isobutanol → CoA + isobutyl acetate  (cytoplasm)
   Genes: ATF2 or ATF1
   Evidence: PMID 12957907

4. aldehyde dehydrogenase (isobutyl alcohol, NADP), EC 1.1.1.2
   H+ + isobutyraldehyde + NADPH → isobutanol + NADP(+)  (cytoplasm)
   Genes: ADH7 or ADH6
   Evidence: PMID 11742541, 12423374

5. 3-methyl-2-oxopentanoate decarboxylase, EC 4.1.1.-, 4.1.1.1, 4.1.1.43, 4.1.1.74
   (S)-3-methyl-2-oxopentanoate + H+ → 2-methylbutanal + CO2  (cytoplasm)
   Genes: THI3 or PDC6 or PDC1 or PDC5
   Evidence: PMID 12902239

6. aldehyde dehydrogenase (2-methylbutanol, NAD), EC 1.1.1.-, 1.1.1.1, 1.1.1.284
   2-methylbutanal + H+ + NADH → 2-methylbutanol + NAD  (cytoplasm)
   Genes: ADH5 or SFA1 or ADH1
   Evidence: PMID 12702265

7. alcohol acetyltransferase (2-methylbutanol), EC 2.3.1.84
   2-methylbutanol + acetyl-CoA → 2-methylbutyl acetate + CoA  (cytoplasm)
   Genes: ATF2 or ATF1
   Evidence: PMID 12957907

8. aldehyde dehydrogenase (2-methylbutanol, NADP), EC 1.1.1.-, 1.1.1.2
   2-methylbutanal + H+ + NADPH → 2-methylbutanol + NADP(+)  (cytoplasm)
   Genes: ADH7 or YPR1 or ADH6
   Evidence: PMID 12210903, 12423374

9. alcohol acetyltransferase (ethanol), EC 2.3.1.84
   acetyl-CoA + ethanol → CoA + ethyl acetate  (cytoplasm)
   Genes: ATF2 or ATF1
   Evidence: PMID 12957907

10. alcohol acetyltransferase (phenylethanol alcohol), EC 2.3.1.84
   2-phenylethanol + acetyl-CoA → CoA + phenethyl acetate  (cytoplasm)
   Genes: ATF2 or ATF1
   Evidence: PMID 12957907

11. aldehyde dehydrogenase (2-methylbutanol, NAD), EC 1.1.1.1
   2-methylbutanal + H+ + NADH → 2-methylbutanol + NAD  (mitochondrion)
   Genes: ADH4 or ADH3
   Evidence: PMID 12499363

12. aldehyde dehydrogenase (isoamyl alcohol, NAD), EC 1.1.1.-, 1.1.1.1, 1.1.1.284
   3-methylbutanal + H+ + NADH → isoamylol + NAD  (cytoplasm)
   Genes: ADH5 or SFA1 or ADH1
   Evidence: PMID 12702265
   Note: MetaNetX ID curated (PR #220)

13. alcohol acetyltransferase (isoamyl alcohol), EC 2.3.1.84
   acetyl-CoA + isoamylol → CoA + isoamyl acetate  (cytoplasm)
   Genes: ATF2 or ATF1
   Evidence: PMID 12957907

14. aldehyde dehydrogenase (isoamyl alcohol, NAD), EC 1.1.1.1
   3-methylbutanal + H+ + NADH → isoamylol + NAD  (mitochondrion)
   Genes: ADH4 or ADH3
   Evidence: PMID 12499363
   Note: MetaNetX ID curated (PR #220)

15. aldehyde dehydrogenase (isoamyl alcohol, NADP), EC 1.1.1.2
   3-methylbutanal + H+ + NADPH → isoamylol + NADP(+)  (cytoplasm)
   Genes: ADH7 or ADH6
   Evidence: PMID 11742541, 12423374
   Note: MetaNetX ID curated (PR #220)

16. aldehyde dehydrogenase (isobutyl alcohol, NAD), EC 1.1.1.1
   H+ + isobutyraldehyde + NADH → isobutanol + NAD  (mitochondrion)
   Genes: ADH4 or ADH3
   Evidence: PMID 12499363

Genes: PDC6, PDC1, PDC5, THI3, ATF2, ATF1, ADH5, SFA1, ADH1, ADH4, ADH3, ADH7, YPR1, ADH6

Subsystem: Complex alcohol metabolism